One subsystem of 1316408.3 (emmamglass/PATHGENN), a genome-scale metabolic model of Streptococcus sp. HSISM1: 6 reactions and 4 genes.
The model file names no subsystems; reactions are grouped by the subsystem or pathway that their identifiers have in BiGG, VMH, KEGG or MetaCyc, so a group may be only a fragment of its pathway.
The model names genes by KEGG entries, such as scp:HMPREF0833_10382. These are probably homologs, not this organism's own genes.

1. (S,S)-Butane-2,3-diol:NAD+ oxidoreductase, EC 1.1.1.76
   (S,S)-2,3-Butanediol + NAD <-> NADH + H+ + ACTN  (cytosol)
   Genes: scp:HMPREF0833_10382

2. Acetoin:NAD+ oxidoreductase, EC 1.1.1.-, 1.1.1.304, 1.1.1.5
   ACTN + NAD <-> DTYL + NADH + H+  (cytosol)
   Genes: scp:HMPREF0833_10382

3. (R)-Acetoin:NAD+ oxidoreductase, EC 1.1.1.303
   (-)-acetoin + NAD <-> NADH + H+ + DTYL  (cytosol)
   Genes: scp:HMPREF0833_10382 or scp:HMPREF0833_11089

4. (R,R)-Butane-2,3-diol:NAD+ oxidoreductase, EC 1.1.1.4
   BDOH + NAD <-> NADH + H+ + ACTN  (cytosol)
   Genes: scp:HMPREF0833_10382 or scp:HMPREF0833_11089

5. butanal dehydrogenase, EC 1.2.1.10, 1.2.1.57, 1.2.1.87
   Butanal + NAD + CoA <-> Butyryl-CoA + NADH + H+  (cytosol)
   Genes: scp:HMPREF0833_11529

6. (S)-2-Hydroxy-2-Methyl-3-Oxobutanoate Carboxy-Lyase, EC 4.1.1.5
   H+ + (2S)-2-hydroxy-2-methyl-3-oxobutanoate -> CO2 + (-)-acetoin  (cytosol)
   Genes: scf:Spaf_1410

Subsystem: Butanoate metabolism